Pathway: Carbon metabolism - Aminobacter sp. NyZ550
KEGG pathway amio01200
Organism: Aminobacter sp. NyZ550 (Prokaryotes > Bacteria > Alphaproteobacteria > Aminobacter)
Genes are placed on KEGG's reference pathway by orthology. The organism may not use every step.
Only part of this genome's gene assignments is listed here.
Class: Pathway map

Pentose phosphate pathway (Pentose phosphate cycle) (module M00004, complete in this genome)
1. beta-D-Glucose 6-phosphate => D-Glucono-1,5-lactone 6-phosphate. beta-D-Glucose 6-phosphate + NADP+ <=> D-Glucono-1,5-lactone 6-phosphate + NADPH + H+ (R02736, EC 1.1.1.363, 1.1.1.49). Catalysed by glucose-6-phosphate 1-dehydrogenase: zwf (N7E70_025810). Alternatively: beta-D-Glucose 6-phosphate + NAD+ <=> D-Glucono-1,5-lactone 6-phosphate + NADH + H+ (R10907, EC 1.1.1.363). Catalysed by glucose-6-phosphate 1-dehydrogenase: zwf.
2. D-Glucono-1,5-lactone 6-phosphate => 6-Phospho-D-gluconate. D-Glucono-1,5-lactone 6-phosphate + H2O <=> 6-Phospho-D-gluconate (R02035, EC 3.1.1.31). Catalysed by 6-phosphogluconolactonase: pgl (N7E70_025815).
3. 6-Phospho-D-gluconate => D-Ribulose 5-phosphate. 6-Phospho-D-gluconate + NADP+ <=> D-Ribulose 5-phosphate + CO2 + NADPH + H+ (R01528, EC 1.1.1.44). Catalysed by 6-phosphogluconate dehydrogenase: gndA (N7E70_001545). Alternatively: 6-Phospho-D-gluconate + NAD+ <=> D-Ribulose 5-phosphate + CO2 + NADH + H+ (R10221, EC 1.1.1.343). Catalysed by 6-phosphogluconate dehydrogenase: gndA.
4. D-Ribulose 5-phosphate <=> D-Xylulose 5-phosphate (R01529, EC 5.1.3.1). Catalysed by ribulose-phosphate 3-epimerase: rpe (N7E70_002160).
5. From the product of step 3: D-Ribulose 5-phosphate <=> D-Ribose 5-phosphate. D-Ribose 5-phosphate <=> D-Ribulose 5-phosphate (R01056, EC 5.3.1.6). Catalysed by ribose 5-phosphate isomerase A: rpiA (N7E70_014900).
6. D-Ribose 5-phosphate + D-Xylulose 5-phosphate <=> Sedoheptulose 7-phosphate + D-Glyceraldehyde 3-phosphate. Sedoheptulose 7-phosphate + D-Glyceraldehyde 3-phosphate <=> D-Ribose 5-phosphate + D-Xylulose 5-phosphate (R01641, EC 2.2.1.1). Catalysed by transketolase: tkt (N7E70_007095).
7. Sedoheptulose 7-phosphate + D-Glyceraldehyde 3-phosphate <=> D-Erythrose 4-phosphate + D-Fructose 6-phosphate (R08575, EC 2.2.1.2). Catalysed by transaldolase: fsa (N7E70_005715).
8. D-Erythrose 4-phosphate + D-Xylulose 5-phosphate <=> D-Fructose 6-phosphate + D-Glyceraldehyde 3-phosphate. D-Fructose 6-phosphate + D-Glyceraldehyde 3-phosphate <=> D-Erythrose 4-phosphate + D-Xylulose 5-phosphate (R01067, EC 2.2.1.1). Catalysed by transketolase: tkt.
9. D-Fructose 6-phosphate <=> alpha-D-Glucose 6-phosphate. alpha-D-Glucose 6-phosphate <=> D-Fructose 6-phosphate (R13199, EC 5.3.1.9). Catalysed by glucose-6-phosphate isomerase: pgi (N7E70_026680).
10. alpha-D-Glucose 6-phosphate <=> beta-D-Glucose 6-phosphate (R02739, EC 5.3.1.9). Catalysed by glucose-6-phosphate isomerase: pgi.

Glycolysis (Embden-Meyerhof pathway), glucose => pyruvate (module M00001, complete in this genome)
1. alpha-D-Glucose => alpha-D-Glucose 6-phosphate. Reaction R01786 or R02189 or R09085.
2. alpha-D-Glucose 6-phosphate <=> D-Fructose 6-phosphate. Reaction R13199 (pgi), as in step 9 of module M00004.
3. D-Fructose 6-phosphate => D-Fructose 1,6-bisphosphate. Reaction R00756 or R05805.
4. D-Fructose 1,6-bisphosphate <=> Glycerone phosphate + D-Glyceraldehyde 3-phosphate (R01068, EC 4.1.2.13). Catalysed by fructose-bisphosphate aldolase, class I: N7E70_007060.
5. Glycerone phosphate <=> D-Glyceraldehyde 3-phosphate. D-Glyceraldehyde 3-phosphate <=> Glycerone phosphate (R01015, EC 5.3.1.1). Catalysed by triosephosphate isomerase (TIM): tpiA (N7E70_018780).
6. D-Glyceraldehyde 3-phosphate <=> 3-Phospho-D-glyceroyl phosphate. D-Glyceraldehyde 3-phosphate + Orthophosphate + NAD+ <=> 3-Phospho-D-glyceroyl phosphate + NADH + H+ (R01061, EC 1.2.1.12). Catalysed by glyceraldehyde 3-phosphate dehydrogenase (phosphorylating): gap (N7E70_007090).
7. 3-Phospho-D-glyceroyl phosphate <=> 3-Phospho-D-glycerate. Reaction R01512.
8. 3-Phospho-D-glycerate <=> 2-Phospho-D-glycerate. Reaction R01518.
9. 2-Phospho-D-glycerate <=> Phosphoenolpyruvate. 2-Phospho-D-glycerate <=> Phosphoenolpyruvate + H2O (R00658, EC 4.2.1.11). Catalysed by enolase 1/2/3: eno (N7E70_018735).
10. Phosphoenolpyruvate => Pyruvate. ATP + Pyruvate <=> ADP + Phosphoenolpyruvate (R00200, EC 2.7.1.40). Catalysed by pyruvate kinase: pyk (N7E70_006680).

Citrate cycle, second carbon oxidation, 2-oxoglutarate => oxaloacetate (module M00011, complete in this genome)
1. 2-Oxoglutarate + Enzyme N6-(lipoyl)lysine => [Dihydrolipoyllysine-residue succinyltransferase] S-succinyldihydrolipoyllysine. Reaction R00621 then R03316 or R01700.
2. [Dihydrolipoyllysine-residue succinyltransferase] S-succinyldihydrolipoyllysine => Succinyl-CoA + Enzyme N6-(dihydrolipoyl)lysine. Succinyl-CoA + Enzyme N6-(dihydrolipoyl)lysine <=> CoA + [Dihydrolipoyllysine-residue succinyltransferase] S-succinyldihydrolipoyllysine (R02570, EC 2.3.1.61). Catalysed by 2-oxoglutarate dehydrogenase E2 component (dihydrolipoamide succinyltransferase): odhB (N7E70_004625).
3. Enzyme N6-(dihydrolipoyl)lysine => Enzyme N6-(lipoyl)lysine. Enzyme N6-(dihydrolipoyl)lysine + NAD+ <=> Enzyme N6-(lipoyl)lysine + NADH + H+ (R07618, EC 1.8.1.4). Catalysed by dihydrolipoyl dehydrogenase: lpdA (N7E70_004655), lpdA (N7E70_007840), lpdA (N7E70_018700).
Alternative to steps 1-2: 2-Oxoglutarate <=> Succinyl-CoA. 2 Reduced ferredoxin + Succinyl-CoA + CO2 + 2 H+ <=> 2 Oxidized ferredoxin + 2-Oxoglutarate + CoA (R01197, EC 1.2.7.3). Catalysed by 2-oxoglutarate ferredoxin oxidoreductase subunit delta: N7E70_028625.
4. Succinyl-CoA <=> Succinate. ATP + Succinate + CoA <=> ADP + Orthophosphate + Succinyl-CoA (R00405, EC 6.2.1.5). Catalysed by succinyl-CoA synthetase alpha subunit: sucD (N7E70_004615); succinyl-CoA synthetase beta subunit: sucC (N7E70_004610).
5. Succinate <=> Fumarate. Quinone + Succinate <=> Hydroquinone + Fumarate (R02164, EC 1.3.5.1). Catalysed by succinate dehydrogenase flavoprotein subunit: sdhA (N7E70_004790); succinate dehydrogenase membrane anchor subunit: sdhD (N7E70_004785).
6. Fumarate <=> (S)-Malate. (S)-Malate <=> Fumarate + H2O (R01082, EC 4.2.1.2). Catalysed by fumarate hydratase, class II: fumC (N7E70_020865).
7. (S)-Malate <=> Oxaloacetate. (S)-Malate + NAD+ <=> Oxaloacetate + NADH + H+ (R00342, EC 1.1.1.37). Catalysed by malate dehydrogenase: mdh (N7E70_004605).

Glyoxylate cycle (module M00012, complete in this genome)
1. Acetyl-CoA + Oxaloacetate <=> Citrate. Reaction R00351.
2. Citrate => cis-Aconitate. Citrate <=> cis-Aconitate + H2O (R01325, EC 4.2.1.3). Catalysed by aconitate hydratase A / 2-methylisocitrate dehydratase: acnA (N7E70_004590).
3. cis-Aconitate => Isocitrate. Isocitrate <=> cis-Aconitate + H2O (R01900, EC 4.2.1.3). Catalysed by aconitate hydratase A / 2-methylisocitrate dehydratase: acnA.
4. Isocitrate => Glyoxylate. Isocitrate <=> Succinate + Glyoxylate (R00479, EC 4.1.3.1). Catalysed by isocitrate/methylisocitrate lyase: aceA (N7E70_025735).
5. Acetyl-CoA + Glyoxylate <=> (S)-Malate. (S)-Malate + CoA <=> Acetyl-CoA + H2O + Glyoxylate (R00472, EC 2.3.3.9). Catalysed by malate synthase: N7E70_002875.
6. (S)-Malate <=> Oxaloacetate. Reaction R00342 (mdh), as in step 7 of module M00011.

Cysteine biosynthesis, serine => cysteine (module M00021, complete in this genome)
1. L-Serine => O-Acetyl-L-serine. L-Serine + Acetyl-CoA <=> O-Acetyl-L-serine + CoA (R00586, EC 2.3.1.30). Catalysed by serine O-acetyltransferase: cysE (N7E70_015590).
2. O-Acetyl-L-serine + Hydrogen sulfide => L-Cysteine. O-Acetyl-L-serine + Hydrogen sulfide <=> L-Cysteine + Acetate (R00897, EC 2.5.1.47). Catalysed by cysteine synthase: N7E70_005405.

Reductive pentose phosphate cycle (Calvin cycle) (module M00165, partly present)
1. CO2 + D-Ribulose 1,5-bisphosphate => 3-Phospho-D-glycerate. Reaction R00024.
2. 3-Phospho-D-glycerate <=> 3-Phospho-D-glyceroyl phosphate. Reaction R01512.
3. 3-Phospho-D-glyceroyl phosphate <=> D-Glyceraldehyde 3-phosphate. Reaction R01061 (gap), as in step 6 of module M00001.
4. D-Glyceraldehyde 3-phosphate <=> Glycerone phosphate. Reaction R01015 (tpiA), as in step 5 of module M00001.
5. D-Glyceraldehyde 3-phosphate + Glycerone phosphate <=> D-Fructose 1,6-bisphosphate. Reaction R01068 (N7E70_007060), as in step 4 of module M00001.
6. D-Fructose 1,6-bisphosphate => D-Fructose 6-phosphate. D-Fructose 1,6-bisphosphate + H2O <=> D-Fructose 6-phosphate + Orthophosphate (R00762, EC 3.1.3.11). Catalysed by fructose-1,6-bisphosphatase II / sedoheptulose-1,7-bisphosphatase: glpX (N7E70_016450).
7. D-Fructose 6-phosphate + D-Glyceraldehyde 3-phosphate <=> D-Erythrose 4-phosphate + D-Xylulose 5-phosphate. Reaction R01067 (tkt), as in step 8 of module M00004.
8. D-Erythrose 4-phosphate + Glycerone phosphate => Sedoheptulose 1,7-bisphosphate. Sedoheptulose 1,7-bisphosphate <=> Glycerone phosphate + D-Erythrose 4-phosphate (R01829, EC 4.1.2.13). Catalysed by fructose-bisphosphate aldolase, class I: N7E70_007060.
9. From the product of step 7: D-Erythrose 4-phosphate + D-Fructose 6-phosphate <=> Sedoheptulose 7-phosphate + D-Glyceraldehyde 3-phosphate. Reaction R08575 (fsa), as in step 7 of module M00004.
10. From the product of step 8: Sedoheptulose 1,7-bisphosphate => Sedoheptulose 7-phosphate. Sedoheptulose 1,7-bisphosphate + H2O <=> Sedoheptulose 7-phosphate + Orthophosphate (R01845, EC 3.1.3.11, 3.1.3.37). Catalysed by fructose-1,6-bisphosphatase II / sedoheptulose-1,7-bisphosphatase: glpX.
11. Sedoheptulose 7-phosphate + D-Glyceraldehyde 3-phosphate <=> D-Ribose 5-phosphate + D-Xylulose 5-phosphate. Reaction R01641 (tkt), as in step 6 of module M00004.
12. D-Ribose 5-phosphate <=> D-Ribulose 5-phosphate. Reaction R01056 (rpiA), as in step 5 of module M00004.
13. From the product of step 11: D-Xylulose 5-phosphate <=> D-Ribulose 5-phosphate. Reaction R01529 (rpe), as in step 4 of module M00004.
14. D-Ribulose 5-phosphate => D-Ribulose 1,5-bisphosphate. Reaction R01523.

Glycine cleavage system (module M00621, partly present)
1. Glycine + Lipoylprotein <=> [Protein]-S8-aminomethyldihydrolipoyllysine + CO2 (R03425, EC 1.4.4.2). Catalysed by glycine cleavage system P protein (glycine dehydrogenase): gcvP (N7E70_016550).
2. [Protein]-S8-aminomethyldihydrolipoyllysine + Tetrahydrofolate => Dihydrolipoylprotein + 5,10-Methylenetetrahydrofolate + Ammonia. Reaction R04125.
3. Dihydrolipoylprotein => Lipoylprotein. Dihydrolipoylprotein + NAD+ <=> Lipoylprotein + NADH + H+ (R03815, EC 1.8.1.4). Catalysed by dihydrolipoyl dehydrogenase: lpdA.
4. From the substrate of step 2: Glycine + Tetrahydrofolate => Ammonia + 5,10-Methylenetetrahydrofolate. Glycine + Tetrahydrofolate + NAD+ <=> 5,10-Methylenetetrahydrofolate + Ammonia + CO2 + NADH + H+ (R01221, EC 1.4.1.27). Catalysed by glycine cleavage system P protein (glycine dehydrogenase): gcvP; dihydrolipoyl dehydrogenase: lpdA; glycine cleavage system H protein: gcvH (N7E70_016555).

Serine biosynthesis, glycerate-3P => serine (module M00020, partly present)
1. 3-Phospho-D-glycerate => 3-Phosphonooxypyruvate. 3-Phospho-D-glycerate + NAD+ <=> 3-Phosphonooxypyruvate + NADH + H+ (R01513, EC 1.1.1.95). Catalysed by D-3-phosphoglycerate dehydrogenase / 2-oxoglutarate reductase: serA (N7E70_006250).
2. 3-Phosphonooxypyruvate => O-Phospho-L-serine. Reaction R04173.
3. O-Phospho-L-serine => L-Serine. O-Phospho-L-serine + H2O <=> L-Serine + Orthophosphate (R00582, EC 3.1.3.3). Catalysed by phosphoserine phosphatase: serB (N7E70_013470).

Further reactions
Acetyl-CoA => Malonyl-CoA. ATP + Acetyl-CoA + HCO3- <=> ADP + Orthophosphate + Malonyl-CoA (R00742, EC 6.4.1.2). Catalysed by acetyl-CoA carboxylase, biotin carboxylase subunit: accC (N7E70_015690); acetyl-CoA carboxylase carboxyl transferase subunit beta: accD (N7E70_003540); acetyl-CoA carboxylase biotin carboxyl carrier protein: accB (N7E70_015695).
3-Hydroxypropionyl-CoA => Propenoyl-CoA. 3-Hydroxypropionyl-CoA <=> Propenoyl-CoA + H2O (R03045, EC 4.2.1.17). Catalysed by 3-hydroxyacyl-CoA dehydrogenase / enoyl-CoA hydratase / 3-hydroxybutyryl-CoA epimerase: N7E70_026370.
(R)-Methylmalonyl-CoA <=> Succinyl-CoA (R00833, EC 5.4.99.2). Catalysed by methylmalonyl-CoA mutase: scpA (N7E70_003865).
Crotonoyl-CoA <=> (S)-3-Hydroxybutanoyl-CoA. (S)-3-Hydroxybutanoyl-CoA <=> Crotonoyl-CoA + H2O (R03026, EC 4.2.1.17). Catalysed by 3-hydroxyacyl-CoA dehydrogenase / enoyl-CoA hydratase / 3-hydroxybutyryl-CoA epimerase: N7E70_026370.
(S)-3-Hydroxybutanoyl-CoA <=> Acetoacetyl-CoA. (S)-3-Hydroxybutanoyl-CoA + NAD+ <=> Acetoacetyl-CoA + NADH + H+ (R01975, EC 1.1.1.35). Catalysed by 3-hydroxyacyl-CoA dehydrogenase / enoyl-CoA hydratase / 3-hydroxybutyryl-CoA epimerase: N7E70_026370.
Acetoacetyl-CoA <=> Acetyl-CoA. 2 Acetyl-CoA <=> CoA + Acetoacetyl-CoA (R00238, EC 2.3.1.9). Catalysed by acetyl-CoA C-acetyltransferase: N7E70_006135.
Pyruvate => Phosphoenolpyruvate. ATP + Pyruvate + Orthophosphate <=> AMP + Phosphoenolpyruvate + Diphosphate (R00206, EC 2.7.9.1). Catalysed by pyruvate, orthophosphate dikinase: ppdK (N7E70_023735).
Pyruvate => Oxaloacetate. ATP + Pyruvate + HCO3- <=> ADP + Orthophosphate + Oxaloacetate (R00344, EC 6.4.1.1). Catalysed by pyruvate carboxylase: pyc (N7E70_006020).
Hydrogen peroxide => Oxygen. 2 Hydrogen peroxide <=> Oxygen + 2 H2O (R00009, EC 1.11.1.6). Catalysed by catalase: N7E70_021935.
(S)-Malate => L-Malyl-CoA. ATP + (S)-Malate + CoA <=> ADP + Orthophosphate + L-Malyl-CoA (R01256, EC 6.2.1.9). Catalysed by malate-CoA ligase subunit alpha: sucD (N7E70_029060).
Acetyl phosphate <=> Acetyl-CoA. Acetyl-CoA + Orthophosphate <=> CoA + Acetyl phosphate (R00230, EC 2.3.1.8). Catalysed by phosphate acetyltransferase: pta (N7E70_027355).
Formate + Tetrahydrofolate => 10-Formyltetrahydrofolate. Tetrahydrofolate + Formate + ATP <=> ADP + Orthophosphate + 10-Formyltetrahydrofolate (R00943, EC 6.3.4.3). Catalysed by formate--tetrahydrofolate ligase: N7E70_026045.
Trimethylamine => 2-(Methylthio)ethanesulfonate. Trimethylamine + Coenzyme M <=> 2-(Methylthio)ethanesulfonate + Dimethylamine (R09124, EC 2.1.1.250). Catalysed by trimethylamine---corrinoid protein Co-methyltransferase: N7E70_020665.
6-Phospho-D-gluconate => 2-Dehydro-3-deoxy-6-phospho-D-gluconate. 6-Phospho-D-gluconate <=> 2-Dehydro-3-deoxy-6-phospho-D-gluconate + H2O (R02036, EC 4.2.1.12). Catalysed by phosphogluconate dehydratase: edd (N7E70_025820).
Citrate <=> Isocitrate (R01324, EC 4.2.1.3). Catalysed by aconitate hydratase A / 2-methylisocitrate dehydratase: acnA.
(Z)-But-2-ene-1,2,3-tricarboxylate <=> (2S,3R)-3-Hydroxybutane-1,2,3-tricarboxylate. (2S,3R)-3-Hydroxybutane-1,2,3-tricarboxylate <=> (Z)-But-2-ene-1,2,3-tricarboxylate + H2O (R04425, EC 4.2.1.99). Catalysed by aconitate hydratase A / 2-methylisocitrate dehydratase: acnA.
Pyruvate => Acetyl-CoA. Pyruvate + CoA + NAD+ <=> Acetyl-CoA + CO2 + NADH + H+ (R00209, EC 1.2.1.104). Catalysed by pyruvate dehydrogenase E1 component subunit alpha: pdhA (N7E70_018725); dihydrolipoyl dehydrogenase: lpdA.
2-Oxoglutarate => Succinyl-CoA. 2-Oxoglutarate + CoA + NAD+ <=> Succinyl-CoA + CO2 + NADH + H+ (R08549, EC 1.2.1.105). Catalysed by dihydrolipoyl dehydrogenase: lpdA; 2-oxoglutarate dehydrogenase E2 component (dihydrolipoamide succinyltransferase): odhB.
alpha-D-Glucose 6-phosphate <=> beta-D-Fructose 6-phosphate (R02740, EC 5.3.1.9). Catalysed by glucose-6-phosphate isomerase: pgi.
Formate => CO2. Formate + NAD+ <=> H+ + CO2 + NADH (R00519, EC 1.17.1.9). Catalysed by formate dehydrogenase major subunit: fdhF (N7E70_026735).
Formaldehyde => Formate. S-Formylglutathione + H2O <=> Formate + Glutathione (R00527, EC 3.1.2.12). Catalysed by S-formylglutathione hydrolase: fghA (N7E70_007790).
Formaldehyde => Formate. Glutathione + Formaldehyde <=> S-(Hydroxymethyl)glutathione (R06982, EC 4.4.1.22). Catalysed by S-(hydroxymethyl)glutathione synthase: gfa (N7E70_011660).
Formamide => Formate + Ammonia. Formamide + H2O <=> Formate + Ammonia (R00524, EC 3.5.1.49). Catalysed by formamidase: N7E70_014715.

Modules complete in this genome
Cysteine biosynthesis, serine => cysteine (M00021)
Citrate cycle, first carbon oxidation, oxaloacetate => 2-oxoglutarate (M00010)
Citrate cycle, second carbon oxidation, 2-oxoglutarate => oxaloacetate (M00011)
Glyoxylate cycle (M00012)
Glycolysis, core module involving three-carbon compounds (M00002)
Pentose phosphate pathway (Pentose phosphate cycle) (M00004)
Pentose phosphate pathway, oxidative phase, glucose-6P => ribulose-5P (M00006)
Glycolysis (Embden-Meyerhof pathway), glucose => pyruvate (M00001)
Pentose phosphate pathway, non-oxidative phase, fructose-6P => ribose-5P (M00007)
Entner-Doudoroff pathway, glucose-6P => glyceraldehyde-3P + pyruvate (M00008)
Phosphate acetyltransferase-acetate kinase pathway, acetyl-CoA => acetate (M00579)
CAM (Crassulacean acid metabolism), light (M00169)
